Cholesterol metabolism in Shigella flexneri 2a strain BS1025
Subsystem of AGORA2 Shigella flexneri 2a strain BS1025, a genome-scale metabolic model of Shigella flexneri 2a strain BS1025, version 2.01. It holds 4 reactions and 3 genes.

1. Dimethylallyltranstransferase (DMATT), EC 2.5.1.1
   Dimethylallyl diphosphate + Isopentenyl diphosphate => Geranyl diphosphate + Diphosphate  (cytosol)
   Genes: ABY54_RS07335 and unknown genes and ABY54_RS08760
   Rhea 22411; KEGG R01658; MetaNetX MNXR97512

2. Geranyltranstransferase (GRTT), EC 2.5.1.10
   Geranyl diphosphate + Isopentenyl diphosphate => Farnesyl diphosphate + Diphosphate  (cytosol)
   Genes: ABY54_RS07335 and unknown genes and ABY54_RS08760
   Rhea 19364; KEGG R02003; MetaNetX MNXR99634

3. Farnesyltranstransferase (FRTT), EC 2.5.1.29
   Farnesyl diphosphate + Isopentenyl diphosphate => 2-trans,6-trans,10-trans-geranylgeranyl diphosphate(3-) + Diphosphate  (cytosol)
   Genes: ABY54_RS08760
   MetaNetX MNXR55435

4. Farnesyltranstransferase (Trans, Trans, Cis-Geranylgeranyl Diphosphate-Generating) (FT), EC 2.5.1.-
   Farnesyl diphosphate + Isopentenyl diphosphate => Diphosphate + trans,trans,cis-Geranylgeranyl diphosphate  (cytosol)
   Genes: ABY54_RS12350
   MetaNetX MNXR99666